KBase model GCF_001262715.1: Thiamine metabolism
Organism: Spiroplasma turonicum
4 reactions and 2 genes.
The model file names no subsystems; reactions are grouped by the subsystem or pathway that their identifiers have in BiGG, VMH, KEGG or MetaCyc, so a group may be only a fragment of its pathway.

reaction | equation | compartment | EC | gene rule | PMID
1-Deoxy-D-xylulose-5-phosphate pyruvate-lyase (carboxylating) | Pyruvate + H+ + Glyceraldehyde3-phosphate → CO2 + 1-deoxy-D-xylulose5-phosphate | cytosol | 2.2.1.7 | STURON_RS02565 | -
ATP:4-methyl-5-(2-hydroxyethyl)-thiazole 2-phosphotransferase | ADP + H+ + 4-Methyl-5--2-phosphoethyl-thiazole → ATP + 4-Methyl-5--2-hydroxyethyl-thiazole | cytosol | 2.7.1.50 | - | -
Thiamin hydrolase | H+ + Toxopyrimidine + 4-Methyl-5--2-hydroxyethyl-thiazole → H2O + Thiamin | cytosol | 3.5.99.2 | - | -
ATP:thiamine diphosphotransferase | ATP + Thiamin ⇌ AMP + TPP + H+ | cytosol | 2.7.6.2 | STURON_RS01030 | -